One subsystem of Results_151015_negative_control_0.25_iMM904_NADcorrected_1127_FTHFLm (tlawrence3/Tasmanian-Devil), a genome-scale metabolic model of Saccharomyces cerevisiae S288C: 8 reactions and 5 genes.
The model file names no subsystems; reactions are grouped by the subsystem or pathway that their identifiers have in BiGG, VMH, KEGG or MetaCyc, so a group may be only a fragment of its pathway.

1. Palmitoyl CoA desaturase  n C160CoA   n C161CoA, EC 1.14.19.1
   H + Nicotinamide adenine dinucleotide phosphate reduced + O2 + Palmitoyl CoA n C160CoA → 2 H2O + Hexadecenoyl CoA n C161CoA + NADP+  (cytosol)
   Genes: OLE1 [YGL055W]

2. Stearoyl CoA desaturase  n C180CoA   n C181CoA, EC 1.14.19.1
   H + Nicotinamide adenine dinucleotide phosphate reduced + O2 + Stearoyl CoA n C180CoA → 2 H2O + NADP+ + Octadecenoyl CoA n C181CoA  (cytosol)
   Genes: OLE1 [YGL055W]

3. Fatty acid synthase  n C80   lumped reaction, EC 2.3.1.85
   Acetyl_CoA + 8 H + 3 Malonyl_CoA + 6 Nicotinamide adenine dinucleotide phosphate reduced → 3 CO2 + 4 Coenzyme_A + 2 H2O + 6 NADP+ + octanoate n C80  (cytosol)
   Genes: ACB1 [YGR037C] and ACC1 [YNR016C] and (FAS1 [YKL182W] and FAS2 [YPL231W])

4. Fatty acid synthase  n C100, EC 2.3.1.85
   3 H + Malonyl_CoA + 2 Nicotinamide adenine dinucleotide phosphate reduced + octanoate n C80 → CO2 + Coenzyme_A + Decanoate n C100 + H2O + 2 NADP+  (cytosol)
   Genes: ACB1 [YGR037C] and ACC1 [YNR016C] and (FAS1 [YKL182W] and FAS2 [YPL231W])

5. Fatty acid synthase  n C120, EC 2.3.1.85
   Decanoate n C100 + 3 H + Malonyl_CoA + 2 Nicotinamide adenine dinucleotide phosphate reduced → CO2 + Coenzyme_A + Dodecanoate n C120 + H2O + 2 NADP+  (cytosol)
   Genes: ACB1 [YGR037C] and ACC1 [YNR016C] and (FAS1 [YKL182W] and FAS2 [YPL231W])

6. Fatty acid synthase  n C140, EC 2.3.1.85
   Dodecanoate n C120 + 3 H + Malonyl_CoA + 2 Nicotinamide adenine dinucleotide phosphate reduced → CO2 + Coenzyme_A + H2O + 2 NADP+ + tetradecanoate n C140  (cytosol)
   Genes: ACB1 [YGR037C] and ACC1 [YNR016C] and (FAS1 [YKL182W] and FAS2 [YPL231W])

7. Fatty acid synthase  n C160, EC 2.3.1.85
   3 H + Malonyl_CoA + 2 Nicotinamide adenine dinucleotide phosphate reduced + tetradecanoate n C140 → CO2 + Coenzyme_A + H2O + Hexadecanoate n C160 + 2 NADP+  (cytosol)
   Genes: ACB1 [YGR037C] and ACC1 [YNR016C] and (FAS1 [YKL182W] and FAS2 [YPL231W])

8. Fatty acid synthase  n C180, EC 2.3.1.85
   3 H + Hexadecanoate n C160 + Malonyl_CoA + 2 Nicotinamide adenine dinucleotide phosphate reduced → CO2 + Coenzyme_A + H2O + 2 NADP+ + octadecanoate n C180  (cytosol)
   Genes: ACB1 [YGR037C] and ACC1 [YNR016C] and (FAS1 [YKL182W] and FAS2 [YPL231W])

Subsystem: Fatty Acid Metabolism